One subsystem of AGORA2 Peptoniphilus lacrimalis DSM 7455, a genome-scale metabolic model of Peptoniphilus lacrimalis DSM 7455, version 2.01: 45 reactions and 22 genes.
Reactions are grouped by the subsystem they have in other AGORA2 strains.

1. 2,3-Cyclic UMP 3-nucleotidohydrolase, EC 3.1.4.16
   2,3-cyclic UMP(1-) + H2O -> 3-UMP(2-) + H+  (cytoplasm)
   Genes: g.29655.CDS.137

2. 2,3-Cyclic CMP 3-nucleotidohydrolase, EC 3.1.4.16
   2,3-Cyclic CMP + H2O -> 3-cmp + H+  (cytoplasm)
   Genes: g.29655.CDS.137

3. 2,3-Cyclic AMP 3-nucleotidohydrolase, EC 3.1.4.16
   2,3-Cyclic AMP + H2O -> 3-AMP(2-) + H+  (cytoplasm)
   Genes: g.29655.CDS.137

4. 2,3-Cyclic GMP 3-nucleotidohydrolase, EC 3.1.4.16
   2,3-Cyclic GMP + H2O -> 3-GMP + H+  (cytoplasm)
   Genes: g.29655.CDS.137

5. deoxycytidine kinase, EC 2.7.1.74
   ATP + Deoxycytidine <-> ADP + dCMP + H+  (cytoplasm)

6. Cytidylate Kinase (dCMP), EC 2.7.4.13, 2.7.4.14, 2.7.4.25
   ATP + dCMP <-> ADP + dCDP  (cytoplasm)
   Genes: g.29655.CDS.1414 or g.29655.CDS.745

7. adenylate kinase (dCTP)
   AMP + dCTP <-> ADP + dCDP  (cytoplasm)
   Genes: 1122949.3.1301_17.peg

8. Adenylate Kinase, EC 2.7.4.3
   AMP + ATP <-> 2 ADP  (cytoplasm)
   Genes: 1122949.3.1301_17.peg

9. adenylate kinase (dTTP)
   AMP + dTTP <-> ADP + dTDP  (cytoplasm)
   Genes: 1122949.3.1301_17.peg

10. Adentylate Kinase (GTP), EC 2.7.4.10, 2.7.4.4
   AMP + GTP <-> ADP + GDP  (cytoplasm)
   Genes: 1122949.3.1301_17.peg

11. Adenylate Cyclase, EC 4.6.1.1
   ATP -> 3,5-cyclic AMP(1-) + Diphosphate  (cytoplasm)
   Genes: g.29655.CDS.309 or g.29655.CDS.309

12. Adenosine Kinase, EC 2.7.1.20, 2.7.1.74
   Adenosine + ATP -> ADP + AMP + H+  (cytoplasm)
   Genes: g.29655.CDS.1188

13. ADPribose Diphosphatase, EC 3.6.1.13
   ADPribose + H2O -> AMP + 2 H+ + alpha-D-Ribose 5-phosphate  (cytoplasm)
   Genes: g.29655.CDS.1630

14. 3, 5-Bisphosphate Nucleotidase, EC 3.1.3.7, 3.1.3.97
   H2O + adenosine 3,5-bismonophosphate(4-) -> AMP + phosphate  (cytoplasm)

15. CTP Synthase (NH3), EC 6.3.4.2
   ATP + Ammonium + UTP -> ADP + CTP + 2 H+ + phosphate  (cytoplasm)
   Genes: g.29655.CDS.141

16. adenylate kinase (CTP)
   AMP + CTP <-> ADP + CDP  (cytoplasm)
   Genes: 1122949.3.1301_17.peg

17. Cytidylate Kinase (CMP), EC 2.7.4.14, 2.7.4.25
   ATP + CMP <-> ADP + CDP  (cytoplasm)
   Genes: g.29655.CDS.1414 or g.29655.CDS.745

18. ribonucleoside-triphosphate reductase (CTP), EC 1.17.4.2
   CTP + Reduced thioredoxin -> dCTP + H2O + Oxidized thioredoxin  (cytoplasm)
   Genes: g.29655.CDS.453

19. ATPcytidine 5-Phosphotransferase, EC 2.7.1.213, 2.7.1.48
   ATP + Cytidine -> ADP + CMP + H+  (cytoplasm)
   Genes: g.29655.CDS.906

20. cytidine kinase (GTP), EC 2.7.1.213, 2.7.1.48
   Cytidine + GTP -> CMP + GDP + H+  (cytoplasm)
   Genes: g.29655.CDS.906

21. ITPcytidine 5-phosphotransferase, EC 2.7.4.14
   Cytidine + ITP(3-) -> CMP + H+ + IDP(3-)  (cytoplasm)
   Genes: g.29655.CDS.745 or g.29655.CDS.1414

22. UTPcytidine 5-phosphotransferase, EC 2.7.1.48
   Cytidine + UTP -> CMP + H+ + UDP  (cytoplasm)
   Genes: g.29655.CDS.906

23. Deoxyguanylate Kinase (dGMP:ATP), EC 2.7.4.12, 2.7.4.13, 2.7.4.8
   ATP + dGMP <-> ADP + dGDP  (cytoplasm)
   Genes: g.29655.CDS.941 or g.29655.CDS.1418 or g.29655.CDS.1418 or g.29655.CDS.941

24. adenylate kinase (dGTP)
   AMP + dGTP <-> ADP + dGDP  (cytoplasm)
   Genes: 1122949.3.1301_17.peg

25. Deoxyuridine Kinase (ATP:Deoxyuridine), EC 2.7.1.145, 2.7.1.21
   ATP + Deoxyuridine -> ADP + dUMP + H+  (cytoplasm)
   Genes: g.29655.CDS.831

26. ATP:dUMP Phosphotransferase, EC 3.2.1.18
   ATP + dUMP <-> ADP + dUDP  (cytoplasm)
   Genes: g.29655.CDS.1376 or g.29655.CDS.941 or g.29655.CDS.1418

27. adenylate kinase (dUTP)
   AMP + dUTP <-> ADP + dUDP  (cytoplasm)
   Genes: 1122949.3.1301_17.peg

28. Deoxyuridine Phosphorylase, EC 2.4.2.1, 2.4.2.2, 2.4.2.3, 2.4.2.4
   Deoxyuridine + phosphate <-> 2-Deoxy-D-ribose 1-phosphate + uracil  (cytoplasm)
   Genes: g.29655.CDS.1672 or g.29655.CDS.588

29. IMP Dehydrogenase, EC 1.1.1.205
   H2O + IMP + NAD+ -> H+ + NADH + Xanthosine 5-phosphate  (cytoplasm)
   Genes: 1122949.3.1694_19.peg

30. GMP Synthase, EC 6.3.5.2
   ATP + L-glutamine + H2O + Xanthosine 5-phosphate -> AMP + L-glutamate + GMP + 2 H+ + Diphosphate  (cytoplasm)
   Genes: 1122949.3.1053_17.peg

31. Guanylate Kinase (GMP:ATP), EC 2.7.4.8
   ATP + GMP <-> ADP + GDP  (cytoplasm)
   Genes: g.29655.CDS.941 or g.29655.CDS.1418 or g.29655.CDS.1418 or g.29655.CDS.941

32. guanylate kinase (GMPdATP), EC 2.7.4.8
   dATP + GMP <-> dADP + GDP  (cytoplasm)
   Genes: g.29655.CDS.941 or g.29655.CDS.1418

33. adenylate kinase (dATP)
   AMP + dATP <-> ADP + dADP  (cytoplasm)
   Genes: 1122949.3.1301_17.peg

34. ATP:AMP Phosphotransferase Ec:2.7.4.11
   ATP + dAMP(2-) <-> ADP + dADP  (cytoplasm)
   Genes: g.29655.CDS.1247

35. Purine-Nucleoside Phosphorylase (Adenosine), EC 2.4.2.1
   Adenosine + phosphate <-> Adenine + alpha-D-Ribose 1-phosphate  (cytoplasm)
   Genes: g.29655.CDS.1672

36. Purine-Nucleoside Phosphorylase (Xanthosine), EC 2.4.2.-, 2.4.2.1
   phosphate + xanthosine <-> alpha-D-Ribose 1-phosphate + Xanthine  (cytoplasm)
   Genes: g.29655.CDS.1672

37. ribonucleoside-triphosphate reductase (ATP), EC 1.17.4.2
   ATP + Reduced thioredoxin -> dATP + H2O + Oxidized thioredoxin  (cytoplasm)
   Genes: g.29655.CDS.453

38. ribonucleoside-triphosphate reductase (GTP), EC 1.17.4.2
   GTP + Reduced thioredoxin -> dGTP + H2O + Oxidized thioredoxin  (cytoplasm)
   Genes: g.29655.CDS.453

39. Nucleoside triphosphate tripolyhydrolase, EC 3.1.5.1
   dGTP + H2O -> Deoxyguanosine + triphosphate(5-)  (cytoplasm)
   Genes: g.29655.CDS.1485

40. adenylate kinase (Inorganic triphosphate), EC 2.7.4.3
   AMP + triphosphate(5-) <-> ADP + Diphosphate  (cytoplasm)
   Genes: g.29655.CDS.1247

41. ribonucleoside-triphosphate reductase (UTP), EC 1.17.4.2
   Reduced thioredoxin + UTP -> dUTP + H2O + Oxidized thioredoxin  (cytoplasm)
   Genes: g.29655.CDS.453

42. Thymidine Kinase (ATP:Thymidine), EC 2.7.1.145, 2.7.1.21
   ATP + Thymidine -> ADP + dTMP + H+  (cytoplasm)
   Genes: g.29655.CDS.831

43. DTMP Kinase, EC 2.7.4.12, 2.7.4.13, 2.7.4.9
   ATP + dTMP -> ADP + dTDP  (cytoplasm)
   Genes: g.29655.CDS.1250

44. UMP Kinase, EC 2.7.4.14, 2.7.4.22, 2.7.4.4
   ATP + UMP <-> ADP + UDP  (cytoplasm)
   Genes: 1122949.3.peg.1106

45. Uridine triphosphate:AMP phosphotransferase, EC 2.7.4.10
   AMP + UTP <-> ADP + UDP  (cytoplasm)
   Genes: 1122949.3.1301_17.peg

Subsystem: Nucleotide interconversion